Rpom_02 (C-CoMP-STC/rpom-fba): superpathway of hexuronide and hexuronate degradation
Organism: an organism or community that the file does not name
3 reactions.
The model file names no subsystems; reactions are grouped by the subsystem or pathway that their identifiers have in BiGG, VMH, KEGG or MetaCyc, so a group may be only a fragment of its pathway.

- D-fructuronate + NADH + H+ => D-mannonate + NAD+ in the cytosol. D-mannonate dehydrogenase (EC 1.1.1.57), no gene assigned.
- D-mannonate => 2-dehydro-3-deoxy-D-gluconate + H2O in the cytosol. D-mannonate hydro-lyase (EC 4.2.1.8), no gene assigned.
- 2-dehydro-3-deoxy-D-gluconate + ATP => 2-dehydro-3-deoxy-D-gluconate 6-phosphate + ADP + H+ in the cytosol. ATP:2-dehydro-3-deoxy-D-gluconate 6-phosphotransferase (EC 2.7.1.178, 2.7.1.45), no gene assigned.